One subsystem of 1403336.3 (emmamglass/PATHGENN), a genome-scale metabolic model of Porphyromonas gingivalis AJW4: 11 reactions and 7 genes.
The model file names no subsystems; reactions are grouped by the subsystem or pathway that their identifiers have in BiGG, VMH, KEGG or MetaCyc, so a group may be only a fragment of its pathway.
Gene identifiers with a prefix, such as pgt:PGTDC60_0227, appear to be sequence matches in KEGG and can belong to other species.

1. 4-epimerase, EC 5.1.3.2
   UDP-glucose <-> UDP-galactose  (cytosol)
   Genes: pgt:PGTDC60_0227 or pgi:PG_0347

2. Manninotriose Galactohydrolase, EC 3.2.1.22
   Manninotriose + H2O <-> Galactose + Melibiose  (cytosol)
   Genes: pgn:PGN_2032

3. Galactosylglycerol Galactohydrolase, EC 3.2.1.22
   Galactosylglycerol + H2O <-> Glycerol + Galactose  (cytosol)
   Genes: pgn:PGN_2032

4. Melibiitol Galactohydrolase, EC 3.2.1.22
   Melibiitol + H2O <-> Sorbitol + Galactose  (cytosol)
   Genes: pgn:PGN_2032

5. Epimelibiose Galactohydrolase, EC 3.2.1.22
   Epimelibiose + H2O <-> D-Mannose + Galactose  (cytosol)
   Genes: pgn:PGN_2032

6. 3-O-Alpha-D-Galactosyl-1D-Myo-Inositol Galactohydrolase, EC 3.2.1.22
   Galactinol + H2O <-> L-Inositol + Galactose  (cytosol)
   Genes: pgn:PGN_2032

7. ATP:D-galactose 1-phosphotransferase, EC 2.7.1.6
   ATP + Galactose <-> D-Galactose 1-phosphate + ADP + H+  (cytosol)
   Genes: pgi:PG_1633

8. Melibiose Galactohydrolase, EC 3.2.1.22
   Melibiose + H2O <-> alpha-D-Galactose + ALPHA-D-GLUCOSE  (cytosol)
   Genes: pgn:PGN_2032

9. R06070, EC 3.2.1.-, 3.2.1.22
   Melitose + H2O <-> Sucrose + alpha-D-Galactose  (cytosol)
   Genes: pgn:PGN_2032

10. R03634, EC 3.2.1.22
   Stachyose + H2O <-> Melitose + alpha-D-Galactose  (cytosol)
   Genes: pgn:PGN_2032

11. Lactose galactohydrolase, EC 3.2.1.108
   beta-Lactose + H2O <-> beta D-Galactose + ALPHA-D-GLUCOSE  (cytosol)
   Genes: alus:STSP2_02529 or pgn:PGN_0701 or pgn:PGN_1045

Subsystem: Galactose metabolism